ZS_bin_23_pep (JianfengLiu1/Biohydrogen_GEMs_iMeta), a genome-scale metabolic model of an organism or community that the file does not name: subsystems with one or two reactions
The model file names no subsystems; reactions are grouped by the subsystem or pathway that their identifiers have in BiGG, VMH, KEGG or MetaCyc, so a group may be only a fragment of its pathway.

1 2 Propanediol Catabolism
- (R)-Propane-1,2-diol -> H2O + Propanal in the cytosol. R Propane 1 2 diol dehydratase, no gene assigned.
- Coenzyme A + Nicotinamide adenine dinucleotide + Propanal -> H+ + Nicotinamide adenine dinucleotide - reduced + Propanoyl-CoA in the cytosol. Methylmalonate-semialdehyde dehydrogenase (propanol) (EC 1.2.1.87), encoded by ZS_bin_23_GM000863.

Aminosugars metabolism
- N-Acetyl-D-glucosamine 6-phosphate <-> N-Acetyl-D-glucosamine 1-phosphate in the cytosol. Phosphoacetylglucosamine mutase (EC 5.4.2.3), no gene assigned.

Nucleotides
- ADPglucose + H2O -> AMP + D-Glucose 1-phosphate + 2 H+ in the cytosol. ADPglucose diphosphatase (EC 3.6.1.13, 3.6.1.21, 3.6.1.9), no gene assigned.
- ATP + H+ + Sulfate -> Adenosine 5'-phosphosulfate + Diphosphate in the cytosol. Sulfate adenylyltransferase (EC 2.7.7.4), encoded by ZS_bin_23_GM000531 or ZS_bin_23_GM000533 or (ZS_bin_23_GM000531 and ZS_bin_23_GM000532).

IMP Biosynthesis
- 5-amino-1-(5-phospho-D-ribosyl)imidazole + CO2 <-> 5-amino-1-(5-phospho-D-ribosyl)imidazole-4-carboxylate + H+ in the cytosol. Phosphoribosylaminoimidazole carboxylase (EC 4.1.1.21), encoded by ZS_bin_23_GM000470.

Sulfur metabolism
- Aminoacetaldehyde + H2O + Nicotinamide adenine dinucleotide <-> Glycine + 2 H+ + Nicotinamide adenine dinucleotide - reduced in the cytosol. Aminoacetaldehyde oxidation, no gene assigned.
- 2 H+ + Adenosine 3',5'-bisphosphate + Sulfate <-> H2O + 3'-Phosphoadenylyl sulfate in the cytosol. PAPSSH (EC 3.6.2.2), no gene assigned.

Carbohydrate Metabolism
- N-Acetyl-D-mannosamine + ATP -> N-Acetyl-D-mannosamine 6-phosphate + ADP + H+ in the cytosol. N-acetyl-D-mannosamine kinase, encoded by ZS_bin_23_GM000663.
- Alpha D-glucose <-> D-Glucose in the cytosol. Aldose 1-epimerase (EC 5.1.3.3), encoded by ZS_bin_23_GM000194.

Pentose and glucuronate interconversions
- L-Arabinose + H+ + Nicotinamide adenine dinucleotide phosphate - reduced -> L Arabinitol + Nicotinamide adenine dinucleotide phosphate in the cytosol. Arabinose reductase (EC 1.1.1.2, 1.1.1.21), encoded by ZS_bin_23_GM000674.
- ATP + D-Ribulose -> ADP + H+ + D-Ribulose 5-phosphate in the cytosol. D-ribulokinase (D-ribulose) (EC 2.7.1.16, 2.7.1.47), encoded by ZS_bin_23_GM000437.

Alternate Carbon and Nitrogen source, Nucleotide Metabolism
- 3-Ureidoisobutyrate + H2O + 2 H+ -> L-3-Amino-isobutanoate + CO2 + Ammonium in the cytosol. Beta ureidopropionase, no gene assigned.

ROS Detoxification
- 2 Hydrogen peroxide -> 2 H2O + O2 in the cytosol. Catalase (EC 1.11.1.21, 1.11.1.6), encoded by ZS_bin_23_GM000123.

Alternate Carbon and Nitrogen source, Amines and Polyamines Metabolism
- Choline sulfate + H2O -> Choline + H+ + Sulfate in the cytosol. CHOLINE-SULFATASE-RXN (EC 3.1.6.6), encoded by ZS_bin_23_GM000733.

Alternate Carbon and Nitrogen source, D Amino acids Metabolism
- Flavin adenine dinucleotide oxidized + H2O + D-Serine -> Flavin adenine dinucleotide reduced + Hydroxypyruvate + Ammonium in the cytosol. D Amino acid dehydrogenase  ser D, no gene assigned.
- L-Methionine <-> D-Methionine in the cytosol. Methionine racemase, no gene assigned.

Pyrimidine catabolism
- 5,6-Dihydrothymine + H2O -> 3-Ureidoisobutyrate + H+ in the cytosol. Dihydropyrimidinase (dihydrothymine) (EC 3.5.2.2), no gene assigned.
- 5,6-Dihydrothymine + Nicotinamide adenine dinucleotide phosphate <-> H+ + Nicotinamide adenine dinucleotide phosphate - reduced + Thymine in the cytosol. Dihydrothymin dehydrogenase (NADP) (EC 1.3.1.2), no gene assigned.

Inositol Metabolism
- D-2,3-Diketo 4-deoxy-epi-inositol + H2O -> 2-Deoxy-5-keto-D-gluconic acid + H+ in the cytosol. D-2,3-Diketo 4-deoxy-epi-inositol dehydratase (EC 3.7.1), encoded by ZS_bin_23_GM000861.
- Coenzyme A + Malonate semialdehyde + Nicotinamide adenine dinucleotide -> Acetyl-CoA + CO2 + Nicotinamide adenine dinucleotide - reduced in the cytosol. Methylmalonate-semialdehyde dehydrogenase (malonic semialdehyde) (EC 1.2.1.18, 1.2.1.27), encoded by ZS_bin_23_GM000863.

Valine, leucine and isoleucine degradation
- 2-Methylprop-2-enoyl-CoA + H2O -> (S)-3-Hydroxyisobutyryl-CoA in the cytosol. 3-hydroxyacyl-CoA dehydratase (3-hydroxyisobutyryl-CoA) (mitochondria) (EC 4.2.1.17), no gene assigned.

Formaldehyde Metabolism
- 2 Formaldehyde + H2O -> Formate + H+ + Methanol in the cytosol. Formaldehyde dismutase, no gene assigned.

Iron uptake and metabolism
- Iron (Fe3+) + Pyoverdine P putida specific <-> Ferrypyoverdine P putida KT2440 specific in the extracellular space. Ferripyoverdine complex formation  P putida KT2440 specific, spontaneous (no gene).

One carbon pool by folate
- N1-(5-Phospho-D-ribosyl)glycinamide + H2O + 5,10-Methenyltetrahydrofolate -> N2-Formyl-N1-(5-phospho-D-ribosyl)glycinamide + 2 H+ + 5,6,7,8-Tetrahydrofolate in the cytosol. FGFT_1, encoded by ZS_bin_23_GM000505.

Cholesterol metabolism
- Farnesyl diphosphate + Isopentenyl diphosphate -> Geranylgeranyl diphosphate + Diphosphate in the cytosol. Farnesyltranstransferase (EC 2.5.1.29), encoded by ZS_bin_23_GM000207.

Galactose metabolism
- D-Galactose 6-phosphate <-> D-Tagatose 6-phosphate in the cytosol. Galactose-6-phosphate isomerase, encoded by ZS_bin_23_GM001300.

Energy Production and Conversion
- Glyceraldehyde 3-phosphate + Nicotinamide adenine dinucleotide + Phosphate -> 3-Phospho-D-glyceroyl phosphate + Nicotinamide adenine dinucleotide - reduced + H+ in the cytosol. Glyceraldehyde-3-phosphate dehydrogenase, encoded by ZS_bin_23_GM001184.

Purine metabolism
- ATP + GTP + 6 H+ -> AMP + PppGpp in the cytosol. GDPDPKE, encoded by ZS_bin_23_GM001140.
- H2O + PppGpp -> GTP + 7 H+ + Diphosphate in the cytosol. PPGPPDPE, encoded by ZS_bin_23_GM001140.

Glucan Metabolism
- Beta-1,3/1,4-glucan (Barley, n=4, Glc beta1->3,4 Glc) + 3 H2O -> 4 D-Glucose in the cytosol. Glucan hydrolysis by beta-1,4- and beta-1,3 glucosidase, encoded by ZS_bin_23_GM001126.
- Beta-1,3/1,4-glucan (Barley, n=6, Glc beta1->3,4 Glc) + 5 H2O -> 6 D-Glucose in the cytosol. Glucan hydrolysis by beta-1,4- and beta-1,3 glucosidase, encoded by ZS_bin_23_GM001126.

Glyoxylate Metabolism
- ATP + (R)-Glycerate -> 3-Phospho-D-glycerate + ADP + H+ in the cytosol. Glycerate kinase (EC 2.7.1.31), encoded by ZS_bin_23_GM001357.

Lipids
- 3-Hydroxy-2-methylpropanoate + Nicotinamide adenine dinucleotide -> H+ + S Methylmalonate semialdehyde + Nicotinamide adenine dinucleotide - reduced in the cytosol. 3 hydroxyacyl CoA dehydrogenase, no gene assigned.

Nitrite metabolism
- 2 H+ + Hydroxylamine + Nicotinamide adenine dinucleotide - reduced <-> H2O + Nicotinamide adenine dinucleotide + Ammonium in the cytosol. Hydroxylamine reductase (EC 1.7.1.10, 1.7.99.1), encoded by ZS_bin_23_GM000204.

Butanoate metabolism
- CO2 + H2O <-> H+ + Bicarbonate in the cytosol. HCO3 equilibration reaction (EC 4.2.1.1), spontaneous (no gene).

Inorganic polyphosphates metabolism
- H2O + Diphosphate -> 2 Phosphate + H+ in the cytosol. Inorganic diphosphatase, no gene assigned.

Amino acid metabolism: Valine, Leucine and Isoleucine biosynthesis
- (S)-2-Aceto-2-hydroxybutanoate -> (R)-3-Hydroxy-3-methyl-2-oxopentanoate in the cytosol. Ketol-acid reductoisomerase, encoded by ZS_bin_23_GM001066.
- (R)-3-Hydroxy-3-methyl-2-oxopentanoate + H+ + Nicotinamide adenine dinucleotide phosphate - reduced -> (R)-2,3-Dihydroxy-3-methylpentanoate + Nicotinamide adenine dinucleotide phosphate in the cytosol. Ketol-acid reductoisomerase, (R)-2,3-Dihydroxy-3-methylpentanoate forming, encoded by ZS_bin_23_GM001066.

Laminarine Metabolism
- H2O + Laminaribiose -> 2 D-Glucose in the cytosol. Laminaribiase, encoded by ZS_bin_23_GM001126.

Fructose and mannose metabolism
- GTP + H+ + D-Mannose 1-phosphate -> GDP-D-mannose + Diphosphate in the cytosol. Mannose 1 phosphate guanylyltransferase (EC 2.7.7.13), encoded by ZS_bin_23_GM001076.

Terpenoid backbone biosynthesis
- 2-C-methyl-D-erythritol 2,4-cyclodiphosphate + Reduced ferredoxin + H+ <-> Oxidized ferredoxin + 1-hydroxy-2-methyl-2-(E)-butenyl 4-diphosphate + H2O in the cytosol. MECDPDH4E, encoded by ZS_bin_23_GM001387.

Cofactor and Prosthetic Group Biosynthesis, Terpenoid backbone biosynthesis
- 2-C-methyl-D-erythritol 4-phosphate + CTP + H+ -> 4-(cytidine 5'-diphospho)-2-C-methyl-D-erythritol + Diphosphate in the cytosol. 2-C-methyl-D-erythritol 4-phosphate cytidylyltransferase, encoded by ZS_bin_23_GM000675.

Methylglyoxal Metabolism
- Dihydroxyacetone phosphate -> Methylglyoxal + Phosphate in the cytosol. Methylglyoxal synthase (EC 4.2.3.3), encoded by ZS_bin_23_GM000695 (can also be spontaneous).

Oxidoreduction of electron transfer metabolites
- 4.5 H+ [cytosol] + Nicotinamide adenine dinucleotide - reduced [cytosol] + Ubiquinone-8 [cytosol] -> 3.5 H+ [extracellular space] + Nicotinamide adenine dinucleotide [cytosol] + Ubiquinol-8 [cytosol]. NADH dehydrogenase (ubiquinone-8 & 3.5 protons) (EC 1.6.5.3), encoded by ZS_bin_23_GM001309 and ZS_bin_23_GM001313.

Nucleotides and nucleic acids
- GTP + Nicotinamide adenine dinucleotide -> GDP + H+ + Nicotinamide adenine dinucleotide phosphate in the cytosol. NAD kinase  GTP (EC 2.7.1.23), no gene assigned.
- ATP + 2-(Formamido)-N1-(5-phospho-D-ribosyl)acetamidine -> ADP + 5-amino-1-(5-phospho-D-ribosyl)imidazole + H+ + Phosphate in the cytosol. Phosphoribosylaminoimidazole synthetase (EC 6.3.3.1), encoded by ZS_bin_23_GM000504.

NAD Metabolism
- ATP + Deamino-NAD+ + L-Glutamine + H2O -> AMP + L-Glutamate + H+ + Nicotinamide adenine dinucleotide + Diphosphate in the cytosol. Nicotinate-mononucleotide adenylyltransferase (EC 6.3.5.1), encoded by ZS_bin_23_GM000098.

Other
- H+ + Ammonia <-> Ammonium in the cytosol. Ammomnium proton dissociation, spontaneous (no gene).

Biomass and maintenance functions
- ATP + H2O -> ADP + H+ + Phosphate in the cytosol. Nucleoside-triphosphatase (ATP) (EC 3.6.1.15, 3.6.1.3, 3.6.1.5, 3.6.1.8, 3.6.3.1, 3.6.3.10, 3.6.3.11, 3.6.3.12, 3.6.3.14, 3.6.3.15, 3.6.3.16, 3.6.3.17, 3.6.3.18, 3.6.3.19, 3.6.3.2, 3.6.3.20, 3.6.3.21, 3.6.3.22, 3.6.3.23, 3.6.3.24, 3.6.3.25, 3.6.3.26, 3.6.3.27, 3.6.3.28, 3.6.3.29, 3.6.3.3, 3.6.3.30, 3.6.3.31, 3.6.3.32, 3.6.3.33, 3.6.3.34, 3.6.3.35, 3.6.3.36, 3.6.3.37, 3.6.3.38, 3.6.3.39, 3.6.3.4, 3.6.3.40, 3.6.3.41, 3.6.3.42, 3.6.3.43, 3.6.3.44, 3.6.3.46, 3.6.3.47, 3.6.3.48, 3.6.3.49, 3.6.3.5, 3.6.3.50, 3.6.3.51, 3.6.3.52, 3.6.3.53, 3.6.3.54, 3.6.3.6, 3.6.3.7, 3.6.3.8, 3.6.3.9, 3.6.4.1, 3.6.4.10, 3.6.4.11, 3.6.4.12, 3.6.4.13, 3.6.4.2, 3.6.4.3, 3.6.4.4, 3.6.4.5, 3.6.4.6, 3.6.4.7, 3.6.4.8, 3.6.4.9), encoded by ZS_bin_23_GM000941.
- ATP + H2O -> ADP + H+ + Phosphate in the cytosol. ATP maintenance requirement (EC 3.6.1.15, 3.6.1.3, 3.6.1.5), no gene assigned.

Vitamin B6 metabolism
- 2-Oxoglutarate + Pyridoxamine 5'-phosphate -> D-Glutamate + Pyridoxal 5'-phosphate in the cytosol. P52O, no gene assigned.

TCA cycle
- ATP + Bicarbonate + Pyruvate -> ADP + H+ + Oxaloacetate + Phosphate in the cytosol. Pyruvate carboxylase (EC 6.4.1.1), encoded by ZS_bin_23_GM000750.

Purine metabolism (De novo)
- ATP + 2-(Formamido)-N1-(5-phospho-D-ribosyl)acetamidine -> ADP + 5-amino-1-(5-phospho-D-ribosyl)imidazole + Phosphate + H+ in the cytosol. Phosphoribosylformylglycinamidine cyclo-ligase (EC 6.3.3.1), encoded by ZS_bin_23_GM000504.

Sulfur Cysteine and methionine metabolism
- 6 Reduced ferredoxin + 8 H+ + Sulfite -> 6 Oxidized ferredoxin + 3 H2O + Hydrogen sulfide in the cytosol. Ferredoxin-sulfite reductase (EC 1.8.7.1), no gene assigned.

Thiamine metabolism
- ATP + Thiamin -> AMP + H+ + Thiamine diphosphate in the cytosol. Thiamine diphosphokinase (EC 2.7.6.2), no gene assigned.

Nucleotide interconversion
- DUMP + Reduced FMN + 5,10-Methylenetetrahydrofolate -> DTMP + FMN C17H19N4O9P + 5,6,7,8-Tetrahydrofolate in the cytosol. TMDSf (EC 2.1.1.45), no gene assigned.

Cell Wall/Membrane/Envelope Metabolism
- Phosphoenolpyruvate + UDP-N-acetyl-D-glucosamine -> Phosphate + UDP-N-acetyl-3-O-(1-carboxyvinyl)-D-glucosamine in the cytosol. UDP-N-acetylglucosamine 1-carboxyvinyltransferase, encoded by ZS_bin_23_GM001007.

Amino sugar and nucleotide sugar metabolism
- H+ + Nicotinamide adenine dinucleotide - reduced + UDP-N-acetyl-3-O-(1-carboxyvinyl)-D-glucosamine -> Nicotinamide adenine dinucleotide + UDP-N-acetylmuramate in the cytosol. UAGHD, encoded by ZS_bin_23_GM000665.

Xylan Metabolism
- 2 H2O + Xylotriose <-> 3 D-Xylose in the cytosol. Exo-xylosidase, encoded by ZS_bin_23_GM001126.
- H2O + Xylobiose <-> 2 D-Xylose in the cytosol. Exo-xylosidase, encoded by ZS_bin_23_GM001126.

Channel-type facilitator
- Zinc [extracellular space] -> Zinc [cytosol]. Cation Diffusion Facilitator (Cdf) Tcdb:2.A.4.2.3, encoded by ZS_bin_23_GM000127.

Glycerolipid metabolism
- Glycerol + Nicotinamide adenine dinucleotide phosphate -> Dihydroxyacetone + H+ + Nicotinamide adenine dinucleotide phosphate - reduced in the cytosol. Glycerol dehydrogenase  NADP dependent (EC 1.1.1.156), no gene assigned.

Riboflavin metabolism
- 5,6-Dimethylbenzimidazole + H2O + Ammonium + Nicotinate D-ribonucleotide + 3 O2 -> 3 Formate + 5 H+ + Phosphate + Riboflavin C17H20N4O6 in the cytosol. Dimethylbenzimidazole-riboflavin conversion, no gene assigned.

Sulfite metabolism
- 5 H+ + 3 Nicotinamide adenine dinucleotide - reduced + Sulfite -> 3 H2O + Hydrogen sulfide + 3 Nicotinamide adenine dinucleotide in the cytosol. SULRR, no gene assigned.

Cofactor and Prosthetic Group Biosynthesis, Thiamine Metabolism
- 4-Hydroxy-benzyl alcohol + Nicotinamide adenine dinucleotide <-> 4-Hydroxybenzaldehyde + H+ + Nicotinamide adenine dinucleotide - reduced in the cytosol. 4 hydroxy benzyl alcohol dehydrogenase, no gene assigned.

Nitrogen metabolism
- 2 H+ [periplasm] + 3 Menaquinol 8 [cytosol] + Nitrite [periplasm] -> 2 H2O [periplasm] + 3 Menaquinone 8 [cytosol] + Ammonium [periplasm]. Nitrite Reductase (Menaquinole-8, periplasm), no gene assigned.